Other Amino Acid Metabolism in an organism or community that the file does not name
Subsystem of M_tuberculosis_iNJ661m (ankueken/network_reduction_by_balanced_complexes), a genome-scale metabolic model of an organism or community that the file does not name. It holds 4 reactions.
The model file names no subsystems; reactions are grouped by the subsystem or pathway that their identifiers have in BiGG, VMH, KEGG or MetaCyc, so a group may be only a fragment of its pathway.

1. D amino acid oxidase (DALAOX), EC 1.4.3.19, 1.4.3.3
   D-Alanine + H2O + O2 -> Hydrogen peroxide + Ammonium + Pyruvate  (cytosol)

2. G glutamyltransferase (GTMLT), EC 2.3.2.2
   L-Alanine + Reduced glutathione -> Cys Gly C5H10N2O3S + 5 L Glutamyl L alanine C8H13N2O5  (cytosol)

3. NH4OH dissociation (NH4OHDs_b)
   H2O + Ammonium -> H+ + Ammonium hydroxide  (cytosol)

4. NH4OH dissociation (NH4OHDs_f)
   H+ + Ammonium hydroxide -> H2O + Ammonium  (cytosol)